# Protein export - Salinibacterium sp. UTAS2018
KEGG pathway sala03060
Organism: Salinibacterium sp. UTAS2018 (Prokaryotes > Bacteria > Actinomycetota > Salinibacterium)
Genes are placed on KEGG's reference pathway by orthology. The organism may not use every step.
Only part of this genome's gene assignments is listed here.
Class: Genetic Information Processing > Folding, sorting and degradation

Genes
* ffs (ESZ53_12180): signal recognition particle 4.5S RNA [K01983]
* secA (ESZ53_05570): preprotein translocase subunit SecA [K03070; EC 7.4.2.8]
* secD (ESZ53_03070): preprotein translocase subunit SecD [K03072]
* secE (ESZ53_12050): preprotein translocase subunit SecE [K03073]
* secF (ESZ53_03065): preprotein translocase subunit SecF [K03074]
* secG (ESZ53_02710): preprotein translocase subunit SecG [K03075]
* secY (ESZ53_07105): preprotein translocase subunit SecY [K03076]
* lepB (ESZ53_04910): signal peptidase I [K03100; EC 3.4.21.89]
* lspA (ESZ53_04460): signal peptidase II [K03101; EC 3.4.23.36]
* ESZ53_04965: signal recognition particle protein [K03106; EC 3.6.5.4]
* ftsY (ESZ53_04985): fused signal recognition particle receptor [K03110]
* tatA (ESZ53_02355): sec-independent protein translocase protein TatA [K03116]
* tatC (ESZ53_02350): sec-independent protein translocase protein TatC [K03118]
* ESZ53_03075: preprotein translocase subunit YajC [K03210]
* yidC (ESZ53_09585): YidC/Oxa1 family membrane protein insertase [K03217]
* ESZ53_07375: signal peptidase I [K13280; EC 3.4.21.89]
* ESZ53_08595: signal peptidase I [K13280; EC 3.4.21.89]
